Drug metabolism in Salmonella enterica subsp enterica serovar Enteritidis str 648903 1 6
Subsystem of AGORA2 Salmonella enterica subsp enterica serovar Enteritidis str 648903 1 6, a genome-scale metabolic model of Salmonella enterica subsp enterica serovar Enteritidis str 648903 1 6, version 2.01. It holds 12 reactions and 3 genes.

1. Dihydrouracil Dehydrogenase (NADP) (5,6-dihydro-fluorouracil)
   5,6-Dihydro-5-fluorouracil + NADP+ <=> 5-Fluorouracil + H+ + NADPH  (cytosol)
   Genes: 984226.3.1402_36.peg

2. 5-aminosalicylic acid acetylation
   5-Aminosalicylic Acid (Mesalamine) + Acetyl-CoA => N-Acetyl-5-Aminosalicylic Acid + CoA  (cytosol)
   Genes: 984226.3.2980_48.peg

3. Chloramphenicol Microbiota nitroreduction, periplasmatic
   Chloramphenicol [periplasm] + H+ [cytosol] + NADPH [cytosol] <=> H2O [cytosol] + NADP+ [cytosol] + Nitrosochloramphenicol [periplasm]

4. Cytochrome Cbb3 oxidase (Ubiquinol), periplasmatic
   4 H+ [cytosol] + 0.5 O2 [cytosol] + Ubiquinol-8 [cytosol] => H2O [cytosol] + 4 H+ [periplasm] + Ubiquinone-8 [cytosol]

5. Clonazepam Microbiota nitroreduction, periplasmatic
   Clonazepam [periplasm] + 3 H+ [cytosol] + 3 NADPH [cytosol] <=> 7-Aminoclonazepam [periplasm] + 2 H2O [cytosol] + 3 NADP+ [cytosol]

6. Cytosine Deaminase (5-Fluorocytosine)
   5-Fluorocytosine + H2O + H+ => 5-Fluorouracil + Ammonium  (cytosol)
   Genes: 984226.3.2694.peg

7. H+/K+ Gastric/Non-Gastric P-ATPase And ABC ATPase, periplasmatic, EC 3.6.3.10, 3.6.3.12
   ATP [cytosol] + H2O [cytosol] + potassium [periplasm] => ADP [cytosol] + H+ [periplasm] + potassium [cytosol] + phosphate [cytosol]

8. 5-aminosalicylic acid acetylation
   Acetyl-CoA + Isoniazid <=> N-Acetylisoniazid + CoA  (cytosol)
   Genes: 984226.3.2980_48.peg

9. Nitrazepam Microbiota nitroreduction, periplasmatic
   3 H+ [periplasm] + 3 NADPH [cytosol] + Nitrazepam, Benzalin, Neozepam [periplasm] <=> 7-Amino Nitrozepam [periplasm] + 2 H2O [periplasm] + 3 NADP+ [cytosol]

10. Selenate reductase (2-demethylmenaquinone), periplasmatic
   2-Demethylmenaquinol 8 [cytosol] + selenate [periplasm] => 2-Demethylmenaquinone 8 [cytosol] + H2O [periplasm] + selenite [periplasm]

11. Selenate reductase (Menaquinol), periplasmatic
   Menaquinol 8 [cytosol] + selenate [periplasm] => H2O [periplasm] + Menaquinone 8 [cytosol] + selenite [periplasm]

12. NAD(P) transhydrogenase, periplasmatic, EC 1.6.1.1
   2 H+ [periplasm] + NADH [cytosol] + NADP+ [cytosol] => 2 H+ [cytosol] + NAD+ [cytosol] + NADPH [cytosol]

Genes: 984226.3.1402_36.peg, 984226.3.2980_48.peg, 984226.3.2694.peg